1262793.0 (lanl/friendlyNets): genome-scale metabolic model of Clostridium sp. CAG:302
File 1262793.0.xml in the GitHub repository lanl/friendlyNets.

The model has 506 reactions, 523 metabolites and 191 genes. Metabolites by compartment: cytosol 456, extracellular space 67.
The model file names no subsystems; reactions are grouped by the subsystem or pathway that their identifiers have in BiGG, VMH, KEGG or MetaCyc, so a group may be only a fragment of its pathway.

Subsystems (reactions, genes):
- Reactions with no subsystem: 132, 110
- Transport: 71, 8
- Exchange and demand reactions: 70, 0
- Pyrimidine metabolism: 31, 14
- Purine metabolism: 25, 14
- Porphyrin and chlorophyll metabolism: 15, 1
- Amino sugar and nucleotide sugar metabolism: 10, 5
- Ubiquinone and other terpenoid-quinone biosynthesis: 10, 2
- Glycolysis / Gluconeogenesis: 8, 6
- Terpenoid backbone biosynthesis: 7, 1
- Peptidoglycan biosynthesis: 6, 4
- Arginine and proline metabolism: 6, 2
- Alanine, aspartate and glutamate metabolism: 6, 6
- Glycerophospholipid metabolism: 6, 2
- Glycine, serine and threonine metabolism: 6, 0
- Pentose phosphate pathway: 5, 4
- Cysteine and methionine metabolism: 5, 4
- One carbon pool by folate: 5, 2
- Propanoate metabolism: 4, 1
- Lysine biosynthesis: 3, 2
- Nicotinate and nicotinamide metabolism: 3, 1
- Sulfur metabolism: 3, 1
- Nitrogen metabolism: 3, 0
- superpathway of chorismate metabolism: 3, 0
- ubiquinol-8 biosynthesis (eukaryotic): 3, 0
- glycine biosynthesis II: 3, 0
- L-methionine biosynthesis I: 3, 0
- mevalonate pathway III (archaea): 3, 0
- Starch and sucrose metabolism: 2, 1
- Taurine and hypotaurine metabolism: 2, 1
- Methane metabolism: 2, 1
- D-Glutamine and D-glutamate metabolism: 2, 1
- Glutathione metabolism: 2, 1
- ATP biosynthesis: 2, 2
- Carbon fixation in photosynthetic organisms: 2, 2
- Thiamine metabolism: 2, 1
- D-Alanine metabolism: 2, 2
- glycine betaine biosynthesis IV (from glycine): 2, 0
- Synthesis and degradation of ketone bodies: 2, 0
- sulfide oxidation III (persulfide dioxygenase): 2, 0
- 2-aminoethylphosphonate degradation III: 2, 0
- Pentose and glucuronate interconversions: 1, 1
- (aminomethyl)phosphonate degradation: 1, 2
- Streptomycin biosynthesis: 1, 1
- poly(ribitol phosphate) wall teichoic acid biosynthesis I (B. subtilis): 1, 1
- Pyruvate metabolism: 1, 1
- Galactose metabolism: 1, 1
- ophiobolin F biosynthesis: 1, 1
- enterobacterial common antigen biosynthesis: 1, 1
- Phenylalanine, tyrosine and tryptophan biosynthesis: 1, 1
- Fructose and mannose metabolism: 1, 1
- Phenylalanine metabolism: 1, 2
- Lysine degradation: 1, 0
- Valine, leucine and isoleucine biosynthesis: 1, 0
- Tryptophan metabolism: 1, 0
- L-lysine degradation VII: 1, 0
- Fatty Acid Degradation: 1, 0
- rubber biosynthesis: 1, 0
- Pantothenate and CoA biosynthesis: 1, 0
- Biotin metabolism: 1, 0
- Riboflavin metabolism: 1, 0
- pyridoxal 5'-phosphate biosynthesis II: 1, 0
- L-cysteine degradation II: 1, 0
- superpathway of phospholipid biosynthesis I (bacteria): 1, 0
- superpathway of phospholipid biosynthesis II (plants): 1, 0
- sulfur oxidation II (Fe+3-dependent): 1, 0

Biomass reaction biomass: 0.00719528 Siroheme + 0.00719528 Calomide + 0.00719528 Mn2+ + 0.00719528 FAD + 0.0544956 L-Tryptophan + 0.00309563 glycerol teichoic acid (n=45), linked, unsubstituted + 0.0251172 Phosphatidylglycerol dioctadecanoyl + 0.00719528 Sulfate + 0.00309563 Stearoyllipoteichoic acid (n=24), linked, glucose substituted + 0.0251172 phosphatidylethanolamine dioctadecanoyl + 0.00719528 Fe2+ + 0.00719528 Heme + 0.00719528 Putrescine + 0.0251172 Stearoylcardiolipin (B. subtilis) + 0.00719528 ACP + 0.00719528 Spermidine + 0.00719528 TPP + 0.00309563 glycerol teichoic acid (n=45), linked, D-ala substituted + 0.00309563 tcam + 0.00719528 FMN + 0.00719528 Ca2+ + 0.00719528 K+ + 0.00719528 GSH + 0.00719528 Zn2+ + 0.00719528 Menaquinone 8 + 0.307716 L-Valine + 0.00309563 Stearoyllipoteichoic acid (n=24), linked, D-alanine substituted + 0.00719528 Cl- + 0.00719528 Riboflavin + 0.270429 L-Isoleucine + 0.00719528 5-Methyltetrahydrofolate + 0.323695 L-Lysine + 0.00309563 glycerol teichoic acid (n=45), linked, glucose substituted + 0.00719528 Ubiquinone-8 + 0.00719528 Co2+ + 0.00719528 Pyridoxal phosphate + 0.00719528 2-Demethylmenaquinone 8 + 0.0116907 dGTP + 0.00719528 S-Adenosyl-L-methionine + 0.409331 Glycine + 0.176189 L-Phenylalanine + RNA transcription + Protein biosynthesis + 0.161028 L-Proline + 0.00719528 Tetrahydrofolate + 0.0151845 TTP + 0.0424026 GTP + 0.11104 L-Tyrosine + 0.186842 L-Threonine + 0.00309563 Stearoyllipoteichoic acid (n=24), linked, unsubstituted + 0.267561 L-Alanine + 0.0261242 CTP + 0.261005 L-Glutamine + 41.2914 ATP + 0.00719528 NADP + 0.056954 L-Cysteine + 0.00719528 BIOT + 0.193398 L-Arginine + 0.34746 L-Leucine + 0.00719528 UDP-N-acetylglucosamine + 0.00719528 CoA + 0.00309563 Stearoyllipoteichoic acid (n=24), linked, N-acetyl-D-glucosamine + 0.148326 L-Aspartate + 0.00719528 Mg + 0.00309563 Bactoprenyl diphosphate + 0.00719528 NAD + DNA replication + 0.261005 L-Glutamate + 0.00309563 Peptidoglycan polymer (n subunits) + 0.0151845 dATP + 0.216753 L-Serine + 0.148326 L-Asparagine + 41.257 H+ + 0.0819482 L-Histidine + 0.113498 L-Methionine + 0.0116907 dCTP + 0.0282247 UTP + 0.00719528 fe3 + 0.00719528 10-Formyltetrahydrofolate + 0.00719528 Cu2+ => 0.00719528 Cobinamide + 0.00719528 apo-ACP + 0.00719528 Dimethylbenzimidazole + Biomass + 41.2498 Phosphate + 41.257 ADP + 0.0123825 Peptidoglycan polymer (n-1 subunits) + 45.354 H2O + 0.184897 PPi